Glycine, serine, alanine, and threonine metabolism in Vibrio fluvialis I21563
Subsystem of AGORA2 Vibrio fluvialis I21563, a genome-scale metabolic model of Vibrio fluvialis I21563, version 2.01. It holds 24 reactions and 38 genes.

1. aspartate kinase, irreversible
   L-aspartate + ATP => 4-Phospho-L-aspartate + ADP  (cytosol)
   Genes: ((g.210315.CDS.3911 or g.210315.CDS.434 or g.210315.CDS.1476 or g.210315.CDS.747)) or ((g.210315.CDS.315))

2. aspartate-semialdehyde dehydrogenase, EC 1.2.1.11
   L-Aspartate 4-semialdehyde + NADP+ + phosphate <=> 4-Phospho-L-aspartate + H+ + NADPH  (cytosol)
   Genes: ((g.210315.CDS.3234 or g.210315.CDS.1703)) or ((g.210315.CDS.3234 or g.210315.CDS.1703))

3. choline dehydrogenase, EC 1.1.1.-, 1.1.1.1
   Choline + NAD+ => betaine aldehyde + H+ + NADH  (cytosol)
   Genes: ((g.210315.CDS.3253)) or ((g.210315.CDS.972 or g.210315.CDS.3316 or g.210315.CDS.2446 or g.210315.CDS.2617))

4. betaine-aldehyde dehydrogenase, EC 1.2.1.8
   betaine aldehyde + H2O + NAD+ => glycine betaine + 2 H+ + NADH  (cytosol)
   Genes: g.210315.CDS.3366

5. betaine-aldehyde dehydrogenase, EC 1.2.1.8
   betaine aldehyde + H2O + NADP+ => glycine betaine + 2 H+ + NADPH  (cytosol)
   Genes: g.210315.CDS.3366

6. homoserine dehydrogenase (NADH), EC 1.1.1.3
   L-homoserine + NAD+ <=> L-Aspartate 4-semialdehyde + H+ + NADH  (cytosol)
   Genes: ((g.210315.CDS.747 or g.210315.CDS.1476)) or ((g.210315.CDS.1476 or g.210315.CDS.747))

7. homoserine dehydrogenase (NADPH), EC 1.1.1.3
   L-homoserine + NADP+ <=> L-Aspartate 4-semialdehyde + H+ + NADPH  (cytosol)
   Genes: ((g.210315.CDS.747 or g.210315.CDS.1476)) or ((g.210315.CDS.747 or g.210315.CDS.1476))

8. homoserine kinase, EC 2.7.1.39
   ATP + L-homoserine => ADP + H+ + O-phosphonato-L-homoserine(2-)  (cytosol)
   Genes: g.210315.CDS.1728

9. Threonine Synthase, EC 4.2.3.1
   H2O + O-phosphonato-L-homoserine(2-) => phosphate + L-threonine  (cytosol)
   Genes: g.210315.CDS.1135

10. Threonine aldolase
   L-threonine => Acetaldehyde + Glycine  (cytosol)
   Genes: g.210315.CDS.1381 or g.210315.CDS.283

11. glycine-cleavage complex, EC 1.4.4.2
   Glycine + H+ + Lipoylprotein => S-Aminomethyldihydrolipoylprotein + CO2  (cytosol)
   Genes: g.210315.CDS.1430

12. glycine cleavage complex, EC 2.1.2.10
   S-Aminomethyldihydrolipoylprotein + 5,6,7,8-Tetrahydrofolate => Dihydrolipolprotein + 5,10-Methylenetetrahydrofolate + Ammonium  (cytosol)
   Genes: ((g.210315.CDS.1357) and (g.210315.CDS.1532)) or ((g.210315.CDS.2073))

13. glycine-cleavage complex, EC 1.8.1.4
   Dihydrolipolprotein + NAD+ => H+ + Lipoylprotein + NADH  (cytosol)
   Genes: ((g.210315.CDS.1532) and (g.210315.CDS.1430)) or ((g.210315.CDS.1532))

14. glycine C-acetyltransferase, EC 2.3.1.29
   Acetyl-CoA + Glycine <=> L-2-amino-3-oxobutanoic acid + CoA  (cytosol)
   Genes: g.210315.CDS.3059

15. L-threonine dehydrogenase, EC 1.1.1.103
   NAD+ + L-threonine => L-2-amino-3-oxobutanoic acid + H+ + NADH  (cytosol)
   Genes: ((g.210315.CDS.3193)) or ((g.210315.CDS.3193))

16. L-Threonine Deaminase, EC 4.3.1.19
   L-threonine => 2-Oxobutanoate + Ammonium  (cytosol)
   Genes: g.210315.CDS.1102

17. 3-Phospho-D-glycerateNAD+ 2-oxidoreductase, EC 1.1.1.95
   3-Phospho-D-glycerate + NAD+ <=> 3-phosphonatooxypyruvate(3-) + H+ + NADH  (cytosol)
   Genes: g.210315.CDS.3519 or g.210315.CDS.32 or g.210315.CDS.2172 or g.210315.CDS.3529 or g.210315.CDS.3190

18. Phosphoserine Transaminase, EC 2.6.1.52
   3-phosphonatooxypyruvate(3-) + L-glutamate => 2-Oxoglutarate + O-Phospho-L-serine  (cytosol)
   Genes: g.210315.CDS.1921

19. Phosphoserine Phosphatase (L-Serine), EC 3.1.3.3
   H2O + O-Phospho-L-serine => phosphate + L-serine  (cytosol)
   Genes: g.210315.CDS.1915 or g.210315.CDS.1303

20. glycine hydroxymethyltransferase
   L-serine + 5,6,7,8-Tetrahydrofolate => Glycine + H2O + 5,10-Methylenetetrahydrofolate  (cytosol)
   Genes: g.210315.CDS.990 or g.210315.CDS.2211

21. serine-pyruvate aminotransferase, EC 2.6.1.51
   Pyruvate + L-serine <=> L-alanine + 3-hydroxypyruvate  (cytosol)
   Genes: (g.210315.CDS.3796 or g.210315.CDS.1317) and (g.210315.CDS.3796 or g.210315.CDS.1317)

22. glycerate dehydrogenase, EC 1.1.1.29
   H+ + 3-hydroxypyruvate + NADH <=> D-glycerate + NAD+  (cytosol)
   Genes: ((g.210315.CDS.536)) or ((g.210315.CDS.536))

23. Glycerate dehydrogenase (NADP), EC 1.1.1.79, 1.1.1.81
   H+ + 3-hydroxypyruvate + NADPH <=> D-glycerate + NADP+  (cytosol)
   Genes: ((g.210315.CDS.536)) or ((g.210315.CDS.536))

24. d_Serine deaminase, EC 4.3.1.18
   D-serine => Ammonium + Pyruvate  (cytosol)
   Genes: g.210315.CDS.816